Glycine, serine, alanine, and threonine metabolism in an organism or community that the file does not name
Subsystem of iFS431_genes2 (IdunBurgos/Ruminiclostridium-cellullolyticum-model-final), a genome-scale metabolic model of an organism or community that the file does not name. It holds 3 reactions and 3 genes.
The model file names no subsystems; reactions are grouped by the subsystem or pathway that their identifiers have in BiGG, VMH, KEGG or MetaCyc, so a group may be only a fragment of its pathway.

- H+ + Hydroxypyruvate + NADH ⇌ NAD+ + glyc_R in the cell. GLYD, encoded by Ccel_3425.
- a_3pg + NAD+ ⇌ NADH + a_3php + H+ in the cell. PGCDr, encoded by Ccel_1189.
- L-Threonine ⇌ Acetaldehyde + Glycine in the cell. THRAr, encoded by Ccel_0635.

Genes: Ccel_3425, Ccel_1189, Ccel_0635